Fluorobenzoate degradation in Escherichia coli KTE133
Subsystem of AGORA2 Escherichia coli KTE133, a genome-scale metabolic model of Escherichia coli KTE133, version 2.01. It holds 3 reactions and 1 gene.

1. 3-fluorocyclohexadiene-cis,cis-1,2-diol-1-carboxylate:NAD+oxidoreductase (decarboxylating) (3FCHDCOR)
   3-Fluorocyclohexadiene-cis,cis-1,2-diol-1-carboxylate + NAD+ -> 3-Fluorocatechol + CO2 + NADH  (cytosol)
   Genes: WP_000347657.1

2. 4-fluorocyclohexadiene-cis,cis-1,2-diol-1-carboxylate:NAD+oxidoreductase (decarboxylating) (4FCHDCOR)
   4-Fluorocyclohexadiene-cis,cis-1,2-diol-1-carboxylate + NAD+ <-> 4-Fluorocatechol + CO2 + NADH  (cytosol)
   Genes: WP_000347657.1

3. 5-Fluorocyclohexadiene-cis,cis-1,2-diol-1-carboxylate:NAD+oxidoreductase (decarboxylating) (5FCHDCOR)
   5-Fluorocyclohexadiene-cis,cis-1,2-diol-1-carboxylate + NAD+ <-> 4-Fluorocatechol + CO2 + NADH  (cytosol)
   Genes: WP_000347657.1